One subsystem of AGORA2 Lactococcus garvieae Tac2, a genome-scale metabolic model of Lactococcus garvieae Tac2, version 2.01: 3 reactions and 3 genes.
Reactions are grouped by the subsystem they have in other AGORA2 strains.

1. 7alpha,12alpha-dihydroxy-3-oxochol-4-enoate hydro-lyase
   7alpha,12alpha-Dihydroxy-3-oxochol-4-enoate <-> H2O + 12alpha-Hydroxy-3-oxochola-4,6-dienoate  (cytoplasm)
   Genes: eno

2. Glycodeoxycholate hydrolysis by bile salt hydrolase (EC 3.5.1.24)
   Glycodeoxycholic Acid + H2O -> deoxycholic acid + Glycine + H+  (extracellular)
   Genes: WP_017370545.1 or WP_026063948.1

3. Taurodeoxycholate hydrolysis by bile salt hydrolase (EC 3.5.1.24)
   H2O + Taurodeoxycholic acid -> deoxycholic acid + Taurine  (extracellular)
   Genes: WP_017370545.1 or WP_026063948.1

Subsystem: Bile acid metabolism